One subsystem of blankName (saracardoso/Metabolic_Models), a genome-scale metabolic model of Homo sapiens: 40 reactions and 81 genes.

reaction | equation | compartment | EC | gene rule | PMID
MAR03905 | ethanol + NAD+ -> acetaldehyde + H+ + NADH | cytosol | 1.1.1.1, 1.1.1.71 | ADHFE1 or ADH6 or PTGR3 or ADH1A or ADH7 or ADH1B or ADH5 or ADH4 or ADH1C | 10868354, 12491384, 12818203, 14674758, 15289102, 15299346, 15327949, 15682493, 15713978 Closed in the default model.
MAR04283 | acetaldehyde + H2O + NADP+ -> acetate + 2 H+ + NADPH | cytosol | 1.2.1.5 | ALDH3B1 or ALDH3A1 or ALDH3B2 or ALDH1A3 | 16411662, 2060039, 7779080, 8155713, 8605195, 9228057 Closed in the default model.
MAR04097 | acetate + ATP + CoA -> acetyl-CoA + AMP + PPi | cytosol | 6.2.1.1 | ACSS2 | 10843999, 11150295, 2884217, 4737256, 5995 Closed in the default model.
MAR04133 | acetate + ATP + H+ -> acetyl adenylate + PPi | cytosol | 6.2.1.1 | ACSS2 | 10843999, 14086739, 238571, 2901103 Closed in the default model.
MAR04108 | acetyl adenylate + CoA -> acetyl-CoA + AMP + H+ | cytosol | 6.2.1.1 | ACSS2 | 10843999, 14086739, 238571, 2901103 Closed in the default model.
MAR03907 | ethanol + NADP+ -> acetaldehyde + H+ + NADPH | cytosol | 1.1.1.2 | AKR1A1 | -
MAR04137 | CoA + NAD+ + pyruvate -> acetyl-CoA + CO2 + NADH | mitochondria | 1.2.4.1, 2.3.1.12, 1.8.1.4, 1.2.1.51 | DLD and PDHX and (PDHA1 or PDHA2) and DLAT and PDHB | 11079566, 2643922, 8548923, 2249846
MAR04281 | H+ + NADH + pyruvate <-> L-lactate + NAD+ | peroxisome | 1.1.1.27 | LDHB or LDHA or UEVLD or LDHC or LDHAL6A or LDHAL6B | 12042361, 17045662, 7449128, 9927705
MAR08357 | acetaldehyde + H2O + NAD+ -> acetate + 2 H+ + NADH | mitochondria | 1.2.1.3 | ALDH3A2 or ALDH2 or ALDH1B1 or ALDH9A1 or ALDH7A1 | - Closed in the default model.
MAR04099 | acetate + ATP + CoA -> acetyl-CoA + AMP + PPi | mitochondria | 6.2.1.1 | ACSS3 or ACSS1 | 10843999, 11150295, 2884217, 4737256, 5995 Closed in the default model.
MAR04360 | H2O + methylglyoxal + NADP+ -> 2 H+ + NADPH + pyruvate | cytosol | 1.2.1.49 | PTGR3 | 20958, 4383524, 4391087, 6014, 7107625, 7107626, 7144586, 7763257, 7993370
MAR04388 | H+ + NADH + pyruvate -> L-lactate + NAD+ | cytosol | 1.1.1.27 | LDHB or LDHA or UEVLD or LDHC or LDHAL6A or LDHAL6B | 12042361, 17045662, 7449128, 9927705 Closed in the default model.
MAR04363 | 2-phospho-D-glycerate <-> H2O + PEP | cytosol | 4.2.1.11 | ENO1 or ENO3 or ENO2 | 3536714, 7357031
MAR04358 | ADP + H+ + PEP -> ATP + pyruvate | cytosol | 2.7.1.40 | PKM or TMEM54 or PKLR or HCN3 | 1009117, 7154942 Closed in the default model.
MAR04365 | 2-phospho-D-glycerate <-> 3-phospho-D-glycerate | cytosol | 5.4.2.11 | PGAM2 or PGAM1 or BPGM or PGAM4 | 2840859, 6322090, 9688259
MAR04368 | 1,3-bisphospho-D-glycerate + ADP <-> 3-phospho-D-glycerate + ATP | cytosol | 2.7.2.3 | CRISP3 or PGK1 or MIA3 or PGK2 | 367367, 4203909
MAR04370 | 1,3-bisphospho-D-glycerate + H2O -> 3-phospho-D-glycerate + H+ + Pi | cytosol | 3.6.1.7 | ACYP1 or ACYP2 | -
MAR04371 | 1,3-bisphospho-D-glycerate -> 2,3-bisphospho-D-glycerate + H+ | cytosol | 5.4.2.1, 5.4.2.4 | PGAM2 or PGAM1 or BPGM or PGAM4 | -
MAR04372 | 2,3-bisphospho-D-glycerate + H2O -> 3-phospho-D-glycerate + Pi | cytosol | 3.1.3.13 | BPGM | -
MAR04373 | 1,3-bisphospho-D-glycerate + H+ + NADH <-> GAP + NAD+ + Pi | cytosol | 1.2.1.12 | GAPDHS or GAPDH | 12027953, 14993695, 3370218, 7144574
MAR04375 | DHAP + GAP -> fructose-1,6-bisphosphate | cytosol | 4.1.2.13 | ALDOC or ALDOB or ALDOA or LOC112694756 | 10641038, 10797566, 12417303, 12676688, 1392515, 2752067 Closed in the default model.
MAR04377 | fructose-1,6-bisphosphate + H2O -> fructose-6-phosphate + Pi | cytosol | 3.1.3.11 | FBP2 or FBP1 | 15295071, 214743, 3032541 Closed in the default model.
MAR04379 | ATP + fructose-6-phosphate -> ADP + fructose-1,6-bisphosphate + H+ | cytosol | 2.7.1.11 | PFKP or PFKL or PFKM | 12049998, 5667967 Closed in the default model.
MAR04301 | fructose-6-phosphate + UTP -> fructose-1,6-bisphosphate + H+ + UDP | cytosol | 2.7.1.11 | PFKP or PFKL or PFKM or CFAP410 | 11945275, 4276999 Closed in the default model.
MAR04381 | fructose-6-phosphate <-> glucose-6-phosphate | cytosol | 5.3.1.9 | GPI | 2272676, 2843500
MAR07748 | beta-D-glucose-6-phosphate <-> glucose-6-phosphate | cytosol | 5.3.1.9 | GPI | -
MAR04391 | DHAP <-> GAP | cytosol | 5.3.1.1 | TPI1 | 1168838, 15262334, 15522269, 1959537, 2339591
MAR04396 | glucose-1-phosphate -> glucose-6-phosphate | cytosol | 5.4.2.2, 5.4.2.5, 5.4.2.6, 5.2.2.2 | PGM1 or PGM5 or PGM2 | 600270 Closed in the default model.
MAR04521 | glucose-6-phosphate + H2O -> glucose + Pi | endoplasmic reticulum | 3.1.3.9 | G6PC1 or G6PC3 or G6PC2 | 12101013, 12485600, 1662952, 6291517, 6321405, 6935637 Closed in the default model.
MAR06410 | H+ + lipoamide + pyruvate -> CO2 + S-acetyldihydrolipoamide | mitochondria | 1.2.4.1 | (PDHA1 and PDHB) or (PDHA2 and PDHB) | 18032470, 2323578, 2748588
MAR06412 | CoA + S-acetyldihydrolipoamide -> acetyl-CoA + dihydrolipoamide | mitochondria | 2.3.1.12 | (DLD and PDHA1 and DLAT and PDHB) or (DLD and DLAT and PDHA2 and PDHB) | 12108679, 14741190
MAR07745 | beta-D-glucose <-> glucose | cytosol | 5.1.3.3 | GALM | -
MAR04394 | ATP + glucose -> ADP + glucose-6-phosphate + H+ | cytosol | 2.7.1.1, 2.7.1.2, 2.7.1.147 | GCK or HKDC1 or HK1 or ADPGK or HK2 or HK3 | 16906315, 7061426, 7150652, 8717435 Closed in the default model.
MAR07746 | ATP + beta-D-glucose -> ADP + beta-D-glucose-6-phosphate + H+ | cytosol | 2.7.1.1, 2.7.1.2 | GCK or HKDC1 or HK1 or HK2 or HK3 | - Closed in the default model.
MAR07749 | beta-D-glucose-6-phosphate -> fructose-6-phosphate | cytosol | 5.3.1.9 | GPI | - Closed in the default model.
MAR07747 | ADP + beta-D-glucose -> AMP + beta-D-glucose-6-phosphate + H+ | cytosol | 2.7.1.147 | ADPGK | -
MAR08360 | ethanol + H2O2 -> acetaldehyde + 2 H2O | peroxisome | 1.11.1.6 | CAT | -
MAR08757 | ethanol + H+ + NADPH + O2 -> acetaldehyde + 2 H2O + NADP+ | cytosol | - | CYP2E1 | - Closed in the default model.
Glycerol-3-Phosphate Dehydrogenase (FAD), Mitochondrial | FAD [mitochondria] + sn-glycerol-3-phosphate [cytosol] -> DHAP [cytosol] + FADH2 [mitochondria] | several | 1.1.99.5 | GPD2 | 11385633, 8549872 Closed in the default model.
MAR04355 | DHAP + erythrose-4-phosphate -> sedoheptulose-1,7-bisphosphate | cytosol | 4.1.2.13 | ALDOC or ALDOB or ALDOA or LOC112694756 | 10214945, 2198022, 4052378, 4084320, 6952783 Closed in the default model.

Subsystem: Glycolysis / Gluconeogenesis